output_orthofinder_from_sf301 (PaulineGHG/aucomana): streptorubin B biosynthesis
Organism: an organism or community that the file does not name
9 reactions and 2 genes.

reaction | equation | compartment | EC | gene rule | PMID
crotonyl-[acp] reductase | a (2E)-but-2-enoyl-[acp] + NADH + H+ -> a butanoyl-[acp] + NAD+ | cytosol | - | ECIAI1_1313 | -
3-oxo-hexanoyl-[acyl-carrier protein] synthase | a butanoyl-[acp] + a malonyl-[acp] + H+ -> a 3-oxohexanoyl-[acp] + CO2 + a soluble [acyl-carrier protein] | cytosol | - | ECIAI1_1130 | -
trans hex-2-enoyl-[acp]-reductase | a (2E)-hex-2-enoyl-[acp] + NADH + H+ -> a hexanoyl-[acp] + NAD+ | cytosol | - | ECIAI1_1313 | -
3-oxo-octanoyl-[acyl-carrier protein] synthase | a hexanoyl-[acp] + a malonyl-[acp] + H+ -> a 3-oxooctanoyl-[acp] + CO2 + a soluble [acyl-carrier protein] | cytosol | - | ECIAI1_1130 | -
trans oct-2-enoyl-[acp] reductase | a (2E)-oct-2-enoyl-[acp] + NADH + H+ -> an octanoyl-[acp] + NAD+ | cytosol | - | ECIAI1_1313 | -
3-oxo-decanoyl-[acyl-carrier protein] synthase | an octanoyl-[acp] + a malonyl-[acp] + H+ -> a 3-oxodecanoyl-[acp] + CO2 + a soluble [acyl-carrier protein] | cytosol | - | ECIAI1_1130 | -
trans-Δ2-decenoyl-[acp]-reductase | a (2E)-dec-2-enoyl-[acp] + NADH + H+ -> a decanoyl-[acyl-carrier protein] + NAD+ | cytosol | - | ECIAI1_1313 | -
3-oxo-dodecanoyl-[acyl-carrier protein] synthase | a decanoyl-[acyl-carrier protein] + a malonyl-[acp] + H+ -> a 3-oxododecanoyl-[acp] + CO2 + a soluble [acyl-carrier protein] | cytosol | - | ECIAI1_1130 | -
trans dodec-2-enoyl-[acp] reductase | a (2E)-dodec-2-enoyl-[acp] + NADH + H+ -> a dodecanoyl-[acp] + NAD+ | cytosol | - | ECIAI1_1313 | -

Genes: ECIAI1_1130, ECIAI1_1313